1156433.12 (emmamglass/ProbioticsAndWomensHealth): Methane metabolism
Organism: Streptococcus ilei
7 reactions and 7 genes.
The model file names no subsystems; reactions are grouped by the subsystem or pathway that their identifiers have in BiGG, VMH, KEGG or MetaCyc, so a group may be only a fragment of its pathway.
Gene identifiers with a prefix, such as ski:D7D50_07890, appear to be sequence matches in KEGG and can belong to other species.

1. 5,10-methylenetetrahydromethanopterin:glycine hydroxymethyltransferase, EC 2.1.2.-, 2.1.2.1
   H4MPT + L-Serine ⇌ 5,10-Methylenetetrahydromethanopterin + H2O + Glycine  (cytosol)
   Genes: ski:D7D50_07890

2. rxn07849, EC 1.2.99.5
   Formylmethanofuran + H2O ⇌ Methanofuran + Formate  (cytosol)
   Genes: mhi:Mhar_0798

3. D-Arabino-Hex-3-Ulose-6-Phosphate Isomerase, EC 5.3.1.27
   D-arabino-6-Phospho-hex-3-ulose ⇌ D-fructose-6-phosphate  (cytosol)
   Genes: mst:Msp_0247

4. Phosphofructokinase, EC 2.7.1.11
   ATP + D-fructose-6-phosphate ⇌ ADP + H+ + D-fructose-1,6-bisphosphate  (cytosol)
   Genes: sip:N597_03000

5. Fructose-Bisphosphate Aldolase, Putative, EC 4.1.2.13
   Glycerone-phosphate + Glyceraldehyde3-phosphate ⇌ D-fructose-1,6-bisphosphate  (cytosol)
   Genes: stra:ATM98_08420

6. Fructose-1,6-Bisphosphatase, Putative / D-Fructose-1,6-Bisphosphate 1-Phosphohydrolase, Putative / Fbpase, Putative, EC 3.1.3.11
   H2O + D-fructose-1,6-bisphosphate ⇌ Phosphate + D-fructose-6-phosphate  (cytosol)
   Genes: marr:BKP56_00885

7. (2S)-Lactyl-2-Diphospho-5'-Guanosine:7,8-Didemethyl-8-Hydroxy-5-Deazariboflavin Lactylphosphotransferase, EC 2.7.8.28
   7,8-didemethyl-8-hydroxy-5-deazariboflavin + lactyl-(2)-diphospho-(5')-guanosine → 10-[(2S,3S,4R)-5-{[(1S)-1-carboxylatoethyl phosphonato]oxy}-2,3,4-trihydroxypentyl]-8-hydroxy- 2,4-dioxo-2H,3H,4H,10H-pyrimido[4,5-b]quinolin-3-ide + H+ + GMP  (cytosol)
   Genes: msj:MSSAC_0660